Cysteine and methionine metabolism in Listeria monocytogenes serotype 1/2a str. 08-7669
Subsystem of 1196186.3 (emmamglass/PATHGENN), a genome-scale metabolic model of Listeria monocytogenes serotype 1/2a str. 08-7669. It holds 27 reactions and 34 genes.
The model file names no subsystems; reactions are grouped by the subsystem or pathway that their identifiers have in BiGG, VMH, KEGG or MetaCyc, so a group may be only a fragment of its pathway.
Identifiers like lmr:LMR479A_1923 are KEGG genes, often of other species, which seem to stand in for this genome's matching genes.

reaction | equation | compartment | EC | gene rule | PMID
L-Serine hydro-lyase (deaminating) | L-Serine <-> Dehydroalanine + H2O | cytosol | 4.3.1.17 | lmr:LMR479A_1923 or lmn:LM5578_2014 | -
3-Mercaptolactate:NAD+ oxidoreductase | 3-Mercaptolactate + NAD <-> NADH + H+ + Mercaptopyruvate | cytosol | 1.1.1.27 | lmo:lmo1534 or lmn:LM5578_1814 or tvu:AB849_006125 or lmo:lmo0210 | -
CGT | Mercaptopyruvate + L-Glutamate <-> 2-Oxoglutarate + L-Cysteine | cytosol | 2.6.1.1, 2.6.1.3 | lmn:LM5578_2098 or pfu:PF0522 | -
L-Cysteate:2-oxoglutarate aminotransferase | 2-Oxoglutarate + L-Cysteate <-> 3-Sulfopyruvate + L-Glutamate | cytosol | 2.6.1.1 | lmn:LM5578_2098 or pfu:PF0522 | -
3-Sulfino-L-Alanine:2-Oxoglutarate Aminotransferase | 2-Oxoglutarate + 3-Sulfinoalanine <-> 3-Sulfinopyruvate + L-Glutamate | cytosol | 2.6.1.1 | lmn:LM5578_2098 or pfu:PF0522 | -
2-keto-4-methylthiobutyrate transamination | 4-methylthio 2-oxobutyrate + L-Glutamate <-> 2-Oxoglutarate + L-Methionine | cytosol | 2.6.1.5, 2.6.1.57 | lmn:LM5578_0332 or mdv:C5Q96_00430 | -
L-Methionine methanethiol-lyase (deaminating) | H2O + L-Methionine -> MTTL + NH3 + 2-Oxobutyrate | cytosol | 4.4.1.11 | rfr:Rfer_4139 | -
Methionine Adenosyltransferase | H2O + ATP + L-Methionine -> Phosphate + PPi + S-Adenosyl-L-methionine + H+ | cytosol | 2.5.1.6 | lmn:LM5578_1811 | -
DNA (cytosine-5-)-methyltransferase | DNA cytosine + S-Adenosyl-L-methionine <-> DNA 5-methylcytosine + S-Adenosyl-homocysteine + H+ | cytosol | 2.1.1.37 | ebh:BSEPE_1405 or mgy:MGMSRv2__4029 or ank:AnaeK_3948 or mbh:MMB_0688 | -
S-Adenosyl-L-homocysteine homocysteinylribohydrolase | H2O + S-Adenosyl-homocysteine <-> S-Ribosylhomocysteine + Adenine | cytosol | 3.2.2.9 | lmo:lmo1494 | -
S-Methyl-5'-Thioadenosine:Phosphate S-Methyl-5-Thio-Alpha-D-Ribosyl-Transferase | methylthioribose-1-phosphate + Adenine -> 5-Methylthioadenosine + Phosphate | cytosol | 2.4.2.28 | thef:E1B22_09150 | -
5'-methylthioadenosine nucleosidase | H2O + 5-Methylthioadenosine <-> 5-Methylthio-D-ribose + Adenine | cytosol | 3.2.2.16, 3.2.2.9 | lmo:lmo1494 | -
S-(5-deoxy-D-ribos-5-yl)-L-homocysteine homocysteine-lyase[(4S)-4,5-dihydroxypentan-2,3-dione-forming] | S-Ribosylhomocysteine -> N-(3-Oxododecanoyl)homoserine lactone + Homocysteine | cytosol | 4.4.1.21 | lmn:LM5578_1426 | -
5-Methyltetrahydropteroyltriglutamate---Homocysteine S-Methyltransferase | Homocysteine + 5-Methyltetrahydropteroyltri-L-glutamate -> L-Methionine + Tetrahydropteroyltri-L-glutamate | cytosol | 2.1.1.14 | lmr:LMR479A_1780 or lmn:LM5578_0924 | -
5-Methyltetrahydrofolate:L-homocysteine S-methyltransferase | 5-Methyltetrahydrofolate + Homocysteine <-> L-Methionine + Tetrahydrofolate | cytosol | 2.1.1.13 | sagr:SAIL_20510 or daa:AKL17_2636 | -
L-methionine:oxidized-thioredoxin S-oxidoreductase | H2O + L-Methionine + trdox <-> L-Methionine S-oxide + trdrd | cytosol | 1.8.4.13, 1.8.4.14 | lmo:lmo1595 | -
L-Cysteine Hydrogen-Sulfide-Lyase (Deaminating; Pyruvate-Forming) | H2O + L-Cysteine -> NH3 + Pyruvate + H+ + H2S | cytosol | 4.1.99.1, 4.4.1.1, 4.4.1.28 | lmn:LM5578_2569 or lmn:LM5578_1826 or fia:NA23_01565 | -
L-Cystine L-Cysteine-Lyase (Deaminating) | L-Cystine + H2O <-> Thiocysteine + NH3 + Pyruvate | cytosol | 4.4.1.1, 4.4.1.8 | lmn:LM5578_2569 or lmn:LM5578_1826 or fia:NA23_01565 | -
O-Acetyl-L-Homoserine:Hydrogen Sulfide S-(3-Amino-3-Carboxypropyl)Transferase | O-Acetyl-L-homoserine + H2S -> Acetate + Homocysteine | cytosol | 2.5.1.49, 4.2.99.10 | tpi:TREPR_0229 or lmo:lmo0595 | -
Cysteine Synthase | H2S + O-Acetyl-L-serine -> Acetate + L-Cysteine | cytosol | 2.5.1.47, 2.5.1.65 | lmo:lmo0223 | -
O-Acetyl-L-Homoserine Succinate-Lyase (Adding Cysteine) | L-Cysteine + O-Acetyl-L-homoserine -> Acetate + H+ + Cystathionine | cytosol | 2.5.1.48 | lmo:lmo1680 | -
O-Succinylhomoserine (Thiol)-Lyase | L-Cysteine + O-Succinyl-L-homoserine -> Succinate + H+ + (2R)-2-azaniumyl-4-{[(2R)-2-azaniumyl-2-carboxylatoethyl]sulfanyl}butanoate | cytosol | 2.5.1.48, 4.2.99.9 | lmo:lmo1680 | -
Beta-cystathionase | (2R)-2-azaniumyl-4-{[(2R)-2-azaniumyl-2-carboxylatoethyl]sulfanyl}butanoate + H2O -> NH3 + Pyruvate + Homocysteine | cytosol | 4.4.1.8 | lmn:LM5578_2569 or lmn:LM5578_1826 or fia:NA23_01565 | -
Serine Acetyltransferase | Acetyl-CoA + L-Serine <-> CoA + O-Acetyl-L-serine | cytosol | 2.3.1.30 | mpl:Mpal_1220 or lmn:LM5578_0280 | -
Homoserine O-Succinyltransferase | Succinyl-CoA + L-Homoserine -> CoA + O-Succinyl-L-homoserine | cytosol | 2.3.1.46 | lmo:lmo0594 | -
METBALT-RXN | O-Succinyl-L-homoserine + H2O -> NH3 + Succinate + H+ + 2-Oxobutyrate | cytosol | 2.5.1.48, 4.3.1.- | lmo:lmo1680 | -
Acetyl-CoA:L-homoserine O-acetyltransferase | Acetyl-CoA + L-Homoserine -> CoA + O-Acetyl-L-homoserine | cytosol | 2.3.1.31 | lmo:lmo0594 | -